Streptococcus_pyogenes_MGAS10270_SEED_model (yw595/SEED): Pyruvate metabolism I: anaplerotic reactions, PEP
Organism: Streptococcus pyogenes MGAS10270
3 reactions and 8 genes.
The model file names no subsystems; reactions are grouped by the subsystem or pathway that their identifiers have in BiGG, VMH, KEGG or MetaCyc, so a group may be only a fragment of its pathway.

reaction | equation | compartment | EC | gene rule | PMID
rxn00162: Oxaloacetate carboxy-lyase | Oxaloacetate + H+ => CO2 + Pyruvate | cytosol | 4.1.1.3 | (peg.1008 and peg.1010 and peg.1011) or (peg.1016 and peg.1017) or (peg.1023) | -
rxn00148: ATP:pyruvate O2-phosphotransferase | ATP + Pyruvate <=> ADP + Phosphoenolpyruvate | cytosol | 2.7.1.40 | peg.1102 | -
rxn00159: (S)-Malate:NADP+ oxidoreductase(oxaloacetate-decarboxylating) | NAD + L-Malate => NADH + CO2 + Pyruvate | cytosol | 1.1.1.39 | peg.949 | -